Pathway: Fatty acid metabolism - Streptococcus gallolyticus subsp. gallolyticus ATCC 43143
KEGG pathway sgt01212
Organism: Streptococcus gallolyticus subsp. gallolyticus ATCC 43143 (Prokaryotes > Bacteria > Bacilli > Streptococcus)
The steps and any description are KEGG's general ones. This genome's genes are matched to them by orthology.
Class: Pathway map

[Fatty acid biosynthesis, elongation (module M00083, complete in this genome)]
1. Acetyl-[acyl-carrier protein] + Malonyl-[acyl-carrier protein] => Acetoacetyl-[acp]. Acetyl-[acyl-carrier protein] + Malonyl-[acyl-carrier protein] <=> Acetoacetyl-[acp] + CO2 + Acyl-carrier protein (R04355, EC 2.3.1.179). Catalysed by 3-oxoacyl-[acyl-carrier-protein] synthase II: fabF (SGGB_0368).
2. Acetoacetyl-[acp] => (3R)-3-Hydroxybutanoyl-[acyl-carrier protein]. (3R)-3-Hydroxybutanoyl-[acyl-carrier protein] + NADP+ <=> Acetoacetyl-[acp] + NADPH + H+ (R04533, EC 1.1.1.100). Catalysed by 3-oxoacyl-[acyl-carrier protein] reductase: fabG1 (SGGB_0367), SGGB_1609, fabG2 (SGGB_1712).
3. (3R)-3-Hydroxybutanoyl-[acyl-carrier protein] => But-2-enoyl-[acyl-carrier protein]. (3R)-3-Hydroxybutanoyl-[acyl-carrier protein] <=> But-2-enoyl-[acyl-carrier protein] + H2O (R04428, EC 4.2.1.59). Catalysed by 3-hydroxyacyl-[acyl-carrier-protein] dehydratase: fabZ (SGGB_0370).
4. But-2-enoyl-[acyl-carrier protein] => Butyryl-[acp]. Butyryl-[acp] + NAD+ <=> But-2-enoyl-[acyl-carrier protein] + NADH + H+ (R04429, EC 1.3.1.9). Catalysed by enoyl-[acyl-carrier protein] reductase II: fabK (SGGB_0365).
5. Butyryl-[acp] + Malonyl-[acyl-carrier protein] => 3-Oxohexanoyl-[acp]. Butyryl-[acp] + Malonyl-[acyl-carrier protein] <=> 3-Oxohexanoyl-[acp] + CO2 + Acyl-carrier protein (R04952, EC 2.3.1.179). Catalysed by 3-oxoacyl-[acyl-carrier-protein] synthase II: fabF.
6. 3-Oxohexanoyl-[acp] => (3R)-3-Hydroxyhexanoyl-[acyl-carrier protein]. (3R)-3-Hydroxyhexanoyl-[acyl-carrier protein] + NADP+ <=> 3-Oxohexanoyl-[acp] + NADPH + H+ (R04953, EC 1.1.1.100). Catalysed by 3-oxoacyl-[acyl-carrier protein] reductase: fabG1, SGGB_1609, fabG2.
7. (3R)-3-Hydroxyhexanoyl-[acyl-carrier protein] => trans-Hex-2-enoyl-[acp]. (3R)-3-Hydroxyhexanoyl-[acyl-carrier protein] <=> trans-Hex-2-enoyl-[acp] + H2O (R04954, EC 4.2.1.59). Catalysed by 3-hydroxyacyl-[acyl-carrier-protein] dehydratase: fabZ.
8. trans-Hex-2-enoyl-[acp] => Hexanoyl-[acp]. Hexanoyl-[acp] + NAD+ <=> trans-Hex-2-enoyl-[acp] + NADH + H+ (R04955, EC 1.3.1.9). Catalysed by enoyl-[acyl-carrier protein] reductase II: fabK.
9. Hexanoyl-[acp] + Malonyl-[acyl-carrier protein] => 3-Oxooctanoyl-[acp]. Hexanoyl-[acp] + Malonyl-[acyl-carrier protein] <=> 3-Oxooctanoyl-[acp] + CO2 + Acyl-carrier protein (R04957, EC 2.3.1.179). Catalysed by 3-oxoacyl-[acyl-carrier-protein] synthase II: fabF.
10. 3-Oxooctanoyl-[acp] => (3R)-3-Hydroxyoctanoyl-[acyl-carrier protein]. (3R)-3-Hydroxyoctanoyl-[acyl-carrier protein] + NADP+ <=> 3-Oxooctanoyl-[acp] + NADPH + H+ (R04536, EC 1.1.1.100). Catalysed by 3-oxoacyl-[acyl-carrier protein] reductase: fabG1, SGGB_1609, fabG2.
11. (3R)-3-Hydroxyoctanoyl-[acyl-carrier protein] => trans-Oct-2-enoyl-[acp]. (3R)-3-Hydroxyoctanoyl-[acyl-carrier protein] <=> trans-Oct-2-enoyl-[acp] + H2O (R04537, EC 4.2.1.59). Catalysed by 3-hydroxyacyl-[acyl-carrier-protein] dehydratase: fabZ.
12. trans-Oct-2-enoyl-[acp] => Octanoyl-[acp]. Octanoyl-[acp] + NAD+ <=> trans-Oct-2-enoyl-[acp] + NADH + H+ (R04958, EC 1.3.1.9). Catalysed by enoyl-[acyl-carrier protein] reductase II: fabK.
13. Octanoyl-[acp] + Malonyl-[acyl-carrier protein] => 3-Oxodecanoyl-[acp]. Octanoyl-[acp] + Malonyl-[acyl-carrier protein] <=> 3-Oxodecanoyl-[acp] + CO2 + Acyl-carrier protein (R04960, EC 2.3.1.179). Catalysed by 3-oxoacyl-[acyl-carrier-protein] synthase II: fabF.
14. 3-Oxodecanoyl-[acp] => (3R)-3-Hydroxydecanoyl-[acyl-carrier protein]. (3R)-3-Hydroxydecanoyl-[acyl-carrier protein] + NADP+ <=> 3-Oxodecanoyl-[acp] + NADPH (R04534, EC 1.1.1.100). Catalysed by 3-oxoacyl-[acyl-carrier protein] reductase: fabG1, SGGB_1609, fabG2.
15. (3R)-3-Hydroxydecanoyl-[acyl-carrier protein] => trans-Dec-2-enoyl-[acp]. (3R)-3-Hydroxydecanoyl-[acyl-carrier protein] <=> trans-Dec-2-enoyl-[acp] + H2O (R04535, EC 4.2.1.59). Catalysed by 3-hydroxyacyl-[acyl-carrier-protein] dehydratase: fabZ.
16. trans-Dec-2-enoyl-[acp] => Decanoyl-[acp]. Decanoyl-[acp] + NAD+ <=> trans-Dec-2-enoyl-[acp] + NADH + H+ (R04961, EC 1.3.1.9). Catalysed by enoyl-[acyl-carrier protein] reductase II: fabK.
17. Decanoyl-[acp] + Malonyl-[acyl-carrier protein] => 3-Oxododecanoyl-[acp]. Decanoyl-[acp] + Malonyl-[acyl-carrier protein] <=> 3-Oxododecanoyl-[acp] + CO2 + Acyl-carrier protein (R04963, EC 2.3.1.179). Catalysed by 3-oxoacyl-[acyl-carrier-protein] synthase II: fabF.
18. 3-Oxododecanoyl-[acp] => (3R)-3-Hydroxydodecanoyl-[acyl-carrier protein]. (3R)-3-Hydroxydodecanoyl-[acyl-carrier protein] + NADP+ <=> 3-Oxododecanoyl-[acp] + NADPH + H+ (R04964, EC 1.1.1.100). Catalysed by 3-oxoacyl-[acyl-carrier protein] reductase: fabG1, SGGB_1609, fabG2.
19. (3R)-3-Hydroxydodecanoyl-[acyl-carrier protein] => trans-Dodec-2-enoyl-[acp]. (3R)-3-Hydroxydodecanoyl-[acyl-carrier protein] <=> trans-Dodec-2-enoyl-[acp] + H2O (R04965, EC 4.2.1.59). Catalysed by 3-hydroxyacyl-[acyl-carrier-protein] dehydratase: fabZ.
20. trans-Dodec-2-enoyl-[acp] => Dodecanoyl-[acyl-carrier protein]. Dodecanoyl-[acyl-carrier protein] + NAD+ <=> trans-Dodec-2-enoyl-[acp] + NADH + H+ (R04724, EC 1.3.1.9). Catalysed by enoyl-[acyl-carrier protein] reductase II: fabK.
21. Dodecanoyl-[acyl-carrier protein] + Malonyl-[acyl-carrier protein] => 3-Oxotetradecanoyl-[acp]. Dodecanoyl-[acyl-carrier protein] + Malonyl-[acyl-carrier protein] <=> 3-Oxotetradecanoyl-[acp] + CO2 + Acyl-carrier protein (R04726, EC 2.3.1.179). Catalysed by 3-oxoacyl-[acyl-carrier-protein] synthase II: fabF.
22. 3-Oxotetradecanoyl-[acp] => (3R)-3-Hydroxytetradecanoyl-[acyl-carrier protein]. (3R)-3-Hydroxytetradecanoyl-[acyl-carrier protein] + NADP+ <=> 3-Oxotetradecanoyl-[acp] + NADPH + H+ (R04566, EC 1.1.1.100). Catalysed by 3-oxoacyl-[acyl-carrier protein] reductase: fabG1, SGGB_1609, fabG2.
23. (3R)-3-Hydroxytetradecanoyl-[acyl-carrier protein] => trans-Tetradec-2-enoyl-[acp]. (3R)-3-Hydroxytetradecanoyl-[acyl-carrier protein] <=> trans-Tetradec-2-enoyl-[acp] + H2O (R04568, EC 4.2.1.59). Catalysed by 3-hydroxyacyl-[acyl-carrier-protein] dehydratase: fabZ.
24. trans-Tetradec-2-enoyl-[acp] => Tetradecanoyl-[acp]. Tetradecanoyl-[acp] + NAD+ <=> trans-Tetradec-2-enoyl-[acp] + NADH + H+ (R04966, EC 1.3.1.9). Catalysed by enoyl-[acyl-carrier protein] reductase II: fabK.
25. Tetradecanoyl-[acp] + Malonyl-[acyl-carrier protein] => 3-Oxohexadecanoyl-[acp]. Tetradecanoyl-[acp] + Malonyl-[acyl-carrier protein] <=> 3-Oxohexadecanoyl-[acp] + CO2 + Acyl-carrier protein (R04968, EC 2.3.1.179). Catalysed by 3-oxoacyl-[acyl-carrier-protein] synthase II: fabF.
26. 3-Oxohexadecanoyl-[acp] => (3R)-3-Hydroxypalmitoyl-[acyl-carrier protein]. (3R)-3-Hydroxypalmitoyl-[acyl-carrier protein] + NADP+ <=> 3-Oxohexadecanoyl-[acp] + NADPH + H+ (R04543, EC 1.1.1.100). Catalysed by 3-oxoacyl-[acyl-carrier protein] reductase: fabG1, SGGB_1609, fabG2.
27. (3R)-3-Hydroxypalmitoyl-[acyl-carrier protein] => trans-Hexadec-2-enoyl-[acp]. (3R)-3-Hydroxypalmitoyl-[acyl-carrier protein] <=> trans-Hexadec-2-enoyl-[acp] + H2O (R04544, EC 4.2.1.59). Catalysed by 3-hydroxyacyl-[acyl-carrier-protein] dehydratase: fabZ.
28. trans-Hexadec-2-enoyl-[acp] => Hexadecanoyl-[acp]. Hexadecanoyl-[acp] + NAD+ <=> trans-Hexadec-2-enoyl-[acp] + NADH + H+ (R04969, EC 1.3.1.9). Catalysed by enoyl-[acyl-carrier protein] reductase II: fabK.

[Fatty acid biosynthesis, initiation (module M00082, complete in this genome)]
1. Acetyl-CoA => Malonyl-CoA. ATP + Acetyl-CoA + HCO3- <=> ADP + Orthophosphate + Malonyl-CoA (R00742, EC 6.4.1.2). Catalysed by acetyl-CoA carboxylase, biotin carboxylase subunit: accC (SGGB_0371); acetyl-CoA carboxylase carboxyl transferase subunit alpha: accA (SGGB_0373); acetyl-CoA carboxylase carboxyl transferase subunit beta: accD (SGGB_0372); acetyl-CoA carboxylase biotin carboxyl carrier protein: accB (SGGB_0369).
2. Malonyl-CoA => Malonyl-[acyl-carrier protein]. Malonyl-CoA + Acyl-carrier protein <=> CoA + Malonyl-[acyl-carrier protein] (R01626, EC 2.3.1.39). Catalysed by [acyl-carrier-protein] S-malonyltransferase: fabD (SGGB_0366).
3. From the substrate of step 1: Acetyl-CoA => Acetyl-[acyl-carrier protein]. Reaction R01624. No gene is listed for this step.
4. Acetyl-[acyl-carrier protein] + Malonyl-[acyl-carrier protein] => Acetoacetyl-[acp]. Reaction R04355 (fabF), as in step 1 of module M00083.
- Alternative to steps 3-4: Acetyl-CoA + Malonyl-[acyl-carrier protein] => Acetoacetyl-[acp]. Acetyl-CoA + Malonyl-[acyl-carrier protein] <=> Acetoacetyl-[acp] + CoA + CO2 (R10707, EC 2.3.1.180). Catalysed by 3-oxoacyl-[acyl-carrier-protein] synthase III: fabH (SGGB_0363).

[Further reactions]
- Hexadecanoyl-[acp] => 3-Oxostearoyl-[acp]. Hexadecanoyl-[acp] + Malonyl-[acyl-carrier protein] <=> 3-Oxostearoyl-[acp] + Acyl-carrier protein + CO2 (R07762, EC 2.3.1.179). Catalysed by 3-oxoacyl-[acyl-carrier-protein] synthase II: fabF.
- 3-Oxostearoyl-[acp] => (3R)-3-Hydroxyoctadecanoyl-[acyl-carrier protein]. 3-Oxostearoyl-[acp] + NADPH + H+ <=> (3R)-3-Hydroxyoctadecanoyl-[acyl-carrier protein] + NADP+ (R07763, EC 1.1.1.100). Catalysed by 3-oxoacyl-[acyl-carrier protein] reductase: fabG1, SGGB_1609, fabG2.
- (3R)-3-Hydroxyoctadecanoyl-[acyl-carrier protein] => (2E)-Octadecenoyl-[acp]. (3R)-3-Hydroxyoctadecanoyl-[acyl-carrier protein] <=> (2E)-Octadecenoyl-[acp] + H2O (R07764, EC 2.3.1.-, 4.2.1.-). Catalysed by 3-hydroxyacyl-[acyl-carrier-protein] dehydratase: fabZ.
- (2E)-Octadecenoyl-[acp] => Octadecanoyl-[acyl-carrier protein]. (2E)-Octadecenoyl-[acp] + NADH + H+ <=> Octadecanoyl-[acyl-carrier protein] + NAD+ (R07765, EC 1.3.1.9). Catalysed by enoyl-[acyl-carrier protein] reductase II: fabK.

[Modules complete in this genome]
- Fatty acid biosynthesis, initiation (M00082)
- Fatty acid biosynthesis, elongation (M00083)
